Arginine and proline metabolism in Lacticaseibacillus rhamnosus
Subsystem of Lactobacillus rhamnosus strain HCT70 (Tjmoutinho/Lactobacillus), a genome-scale metabolic model of Lacticaseibacillus rhamnosus. It holds 12 reactions and 10 genes.
The model file names no subsystems; reactions are grouped by the subsystem or pathway that their identifiers have in BiGG, VMH, KEGG or MetaCyc, so a group may be only a fragment of its pathway.

reaction | equation | compartment | EC | gene rule | PMID
rxn00179_c: ATP:L-glutamate 5-phosphotransferase | ATP + L-Glutamate <=> ADP + L-Glutamyl 5-phosphate | cytosol | 2.7.2.11 | 47715_._207_._peg_._985 | -
rxn02373_c: L-glutamate-5-semialdehyde:NADP+ 5-oxidoreductase (phosphorylating) | NADPH + H+ + L-Glutamyl 5-phosphate => NADP + Phosphate + L-Glutamate5-semialdehyde | cytosol | 1.2.1.41 | 47715_._207_._peg_._984 | -
rxn02374_c: L-glutamate 5-semialdehyde dehydratase (spontaneous) | L-Glutamate5-semialdehyde => H2O + H+ + 1-Pyrroline-5-carboxylate | cytosol | - | - | -
rxn00931_c: L-Proline:NADP+ 5-oxidoreductase | NADP + L-Proline <=> NADPH + 2 H+ + 1-Pyrroline-5-carboxylate | cytosol | 1.5.1.2 | 47715_._207_._peg_._1007 | -
rxn00929_c: L-Proline:NAD+ 5-oxidoreductase | NAD + L-Proline <=> NADH + 2 H+ + 1-Pyrroline-5-carboxylate | cytosol | 1.5.1.2 | 47715_._207_._peg_._1007 | -
rxn00467_c: L-Ornithine:2-oxo-acid aminotransferase | L-Glutamate + L-Glutamate5-semialdehyde => 2-Oxoglutarate + Ornithine | cytosol | 2.6.1.13 | - | -
rxn00470_c: L-ornithine carboxy-lyase (putrescine-forming) | Ornithine + H+ => CO2 + Putrescine | cytosol | 4.1.1.17 | 47715_._207_._peg_._1493 or 47715_._207_._peg_._742 | -
rxn01461_c: L-Arginine:4-aminobutanoate amidinotransferase | L-Arginine + GABA <=> Ornithine + 4-Guanidinobutanoate | cytosol | 2.1.4.1 | 47715_._207_._peg_._1798 or 47715_._207_._peg_._2508 or 47715_._207_._peg_._584 | -
rxn05127_c: gamma-glutamyl-gamma aminobutyric acid dehydrogenase | H2O + NADP + gamma-glutamyl-gamma-butyraldehyde => NADPH + 2 H+ + gamma-Glutamyl-GABA | cytosol | 1.2.1.- | 47715_._207_._peg_._745 | -
rxn02275_c: 4-Guanidinobutanamide amidohydrolase | H2O + 4-Guanidinobutanamide => NH3 + 4-Guanidinobutanoate | cytosol | 3.5.1.4 | 47715_._207_._peg_._856 | -
rxn01851_c: 4-aminobutanal:NAD+ 1-oxidoreductase | H2O + NAD + 4-Aminobutanal => NADH + 2 H+ + GABA | cytosol | 1.2.1.-, 1.2.1.19, 1.2.1.3 | 47715_._207_._peg_._745 | -
rxn05126_c: rxn05126 | H2O + NAD + gamma-glutamyl-gamma-butyraldehyde => NADH + 2 H+ + gamma-Glutamyl-GABA | cytosol | 1.2.1.- | 47715_._207_._peg_._745 | -